Pathway: Degradation of aromatic compounds - Miniopterus natalensis (Natal long-fingered bat)
KEGG pathway mna01220
Organism: Miniopterus natalensis (Natal long-fingered bat) (Eukaryotes > Animals > Mammals > Chiroptera)
Derived from the reference map by orthology, which does not show that the pathway is active here.
Class: Pathway map

[Reactions]
  epsilon-Caprolactone => 6-Hydroxyhexanoic acid. epsilon-Caprolactone + H2O <=> 6-Hydroxyhexanoic acid (R03751, EC 3.1.1.17). Catalysed by gluconolactonase: RGN (107541441).
  6-Hydroxyhexanoic acid => Adipate semialdehyde. 6-Hydroxyhexanoic acid + NADP+ <=> Adipate semialdehyde + NADPH + H+ (R05231, EC 1.1.1.2). Catalysed by alcohol dehydrogenase (NADP+): AKR1A1 (107526721).
  1-Hydroxymethylnaphthalene => 1-Naphthaldehyde. 1-Hydroxymethylnaphthalene + NAD+ <=> 1-Naphthaldehyde + NADH + H+ (R06917, EC 1.1.1.1). Catalysed by S-(hydroxymethyl)glutathione dehydrogenase / alcohol dehydrogenase: ADH5 (107535684).
  (2-Naphthyl)methanol => 2-Naphthaldehyde. (2-Naphthyl)methanol + NAD+ <=> 2-Naphthaldehyde + NADH + H+ (R06927, EC 1.1.1.1). Catalysed by S-(hydroxymethyl)glutathione dehydrogenase / alcohol dehydrogenase: ADH5.
